One subsystem of Staphylococcus_intermedius_ATCC_27335 (opencobra/cobratoolbox), a genome-scale metabolic model of Staphylococcus intermedius: 3 reactions and 1 gene.

1. Dimethylallyltranstransferase, EC 2.5.1.1
   Dimethylallyl diphosphate + Isopentenyl diphosphate => Geranyl diphosphate + Diphosphate  (cytosol)
   Genes: g.31991.CDS.217 and g.31991.CDS.217 and g.31991.CDS.217 and g.31991.CDS.217

2. Geranyltranstransferase, EC 2.5.1.10
   Geranyl diphosphate + Isopentenyl diphosphate => Farnesyl diphosphate + Diphosphate  (cytosol)
   Genes: (g.31991.CDS.217 and g.31991.CDS.217 and g.31991.CDS.217 and g.31991.CDS.217) or g.31991.CDS.217

3. Farnesyltranstransferase, EC 2.5.1.29
   Farnesyl diphosphate + Isopentenyl diphosphate => 2-trans,6-trans,10-trans-geranylgeranyl diphosphate(3-) + Diphosphate  (cytosol)
   Genes: g.31991.CDS.217 or g.31991.CDS.217

Subsystem: Cholesterol metabolism